SRR9274569.asm1 (Gibbons-Lab/2021_microbiome_course_data): Transport, extracellular
Organism: an organism or community that the file does not name
48 reactions and 29 genes.
The model file names no subsystems; reactions are grouped by the subsystem or pathway that their identifiers have in BiGG, VMH, KEGG or MetaCyc, so a group may be only a fragment of its pathway.

- L Arabinitol [extracellular space] <=> L Arabinitol [cytosol]. L arabinitol transport via passive diffusion, no gene assigned.
- 4-Aminobutanoate [extracellular space] + H+ [extracellular space] => 4-Aminobutanoate [cytosol] + H+ [cytosol]. 4 aminobutyrate reversible transport in via proton symport, encoded by k141_31_26.
- Acetaldehyde [extracellular space] <=> Acetaldehyde [cytosol]. Acetaldehyde reversible transport, spontaneous (no gene).
- N-Acetyl-D-mannosamine [extracellular space] + Phosphoenolpyruvate [cytosol] => N-Acetyl-D-mannosamine 6-phosphate [cytosol] + Pyruvate [cytosol]. N-acetyl-D-mannosamine transport via PTS, encoded by k141_39_182.
- N-Acetylneuraminate [extracellular space] + H+ [extracellular space] => N-Acetylneuraminate [cytosol] + H+ [cytosol]. N-acetylneuraminate proton symport, encoded by k141_29_51.
- 2-Oxoglutarate [extracellular space] + H+ [extracellular space] => 2-Oxoglutarate [cytosol] + H+ [cytosol]. 2 oxoglutarate reversible transport via symport, encoded by k141_39_332 or k141_39_80.
- L-Alanine [extracellular space] + H+ [extracellular space] => L-Alanine [cytosol] + H+ [cytosol]. L alanine reversible transport via proton symport, encoded by k141_39_103.
- L-Alanine [extracellular space] + Sodium [extracellular space] => L-Alanine [cytosol] + Sodium [cytosol]. Alanine-Sodium symporter, encoded by k141_39_103 or k141_39_313 or k141_39_511.
- L-Arginine [extracellular space] + H+ [extracellular space] => L-Arginine [cytosol] + H+ [cytosol]. L arganine reversible transport via proton symport, encoded by k141_31_26 or k141_39_511.
- L-Arginine [extracellular space] <=> L-Arginine [cytosol]. ARGtiDF, encoded by k141_39_313 or k141_39_511.
- D-Aspartate [cytosol] <=> D-Aspartate [extracellular space]. D-aspartate transport, extracellular, no gene assigned.
- Benzoate [extracellular space] <=> Benzoate [cytosol]. Benzoate transport (diffusion), spontaneous (no gene).
- CO2 [extracellular space] <=> CO2 [cytosol]. CO2 transporter via diffusion, spontaneous (no gene).
- Deoxycytidine [extracellular space] + H+ [extracellular space] => Deoxycytidine [cytosol] + H+ [cytosol]. Deoxycytidine transport in via proton symport, no gene assigned.
- ATP [cytosol] + Deoxyribose [extracellular space] + H2O [cytosol] => ADP [cytosol] + Deoxyribose [cytosol] + H+ [cytosol] + Phosphate [cytosol]. Deoxyribose transport via ABC system, encoded by k141_39_609 and k141_39_610 and k141_39_612.
- Ethanolamine [extracellular space] <=> Ethanolamine [cytosol]. Ethanolamine transport via diffusion  extracellular, no gene assigned.
- Fe2+ [extracellular space] => Fe2+ [cytosol]. Iron  II  transport, encoded by k141_36_279 or k141_39_642.
- Glycolaldehyde [extracellular space] <=> Glycolaldehyde [cytosol]. Glycoaldehydye reversible transport, no gene assigned.
- D-Glyceraldehyde [extracellular space] <=> D-Glyceraldehyde [cytosol]. Glyceraldehyde facilitated diffusion, encoded by k141_31_73.
- Glycolate [extracellular space] <=> Glycolate [cytosol]. Glycolate transport via diffusion, no gene assigned.
- Glycerol [cytosol] <=> Glycerol [extracellular space]. Glycerol transport via channel, encoded by k141_31_73.
- Glycine [extracellular space] + H+ [extracellular space] => Glycine [cytosol] + H+ [cytosol]. Glycine reversible transport via proton symport, encoded by k141_39_103 or k141_39_96.
- Guanine [extracellular space] + H+ [extracellular space] => Guanine [cytosol] + H+ [cytosol]. Guanine reversible transport via proton symport, encoded by k141_39_299.
- H2O [extracellular space] <=> H2O [cytosol]. H2O transport via diffusion, encoded by k141_31_73 (can also be spontaneous).
- H+ [extracellular space] + Hypoxanthine [extracellular space] => H+ [cytosol] + Hypoxanthine [cytosol]. Hypoxanthine reversible transport via proton symport, encoded by k141_39_299.
- H+ [extracellular space] + Potassium [extracellular space] => H+ [cytosol] + Potassium [cytosol]. Potassium reversible transport  via proton symport, encoded by k141_35_23 or k141_35_24.
- H+ [extracellular space] + L-Lysine [extracellular space] => H+ [cytosol] + L-Lysine [cytosol]. L lysine reversible transport via proton symport, encoded by k141_31_26.
- L-Lysine [extracellular space] <=> L-Lysine [cytosol]. LYStiDF, encoded by k141_31_26 or k141_39_313 or k141_39_511.
- ATP [cytosol] + H2O [cytosol] + Maltotetraose [extracellular space] => ADP [cytosol] + H+ [cytosol] + Maltotetraose [cytosol] + Phosphate [cytosol]. Maltotetraose transport via ABC system (EC 3.6.3), encoded by k141_32_41 and k141_32_42.
- H+ [extracellular space] + Maltose [extracellular space] => H+ [cytosol] + Maltose [cytosol]. Maltose transport in via proton symport, encoded by k141_29_51.
- H+ [extracellular space] + D-Mannose [extracellular space] => H+ [cytosol] + D-Mannose [cytosol]. D mannose transport in via proton symport, encoded by k141_29_51 or k141_32_16.
- H+ [extracellular space] + Sodium [cytosol] => H+ [cytosol] + Sodium [extracellular space]. Sodium proton antiporter  HNA is 11, encoded by k141_29_10 or k141_39_617 or k141_39_98.
- Nicotinamide [extracellular space] <=> Nicotinamide [cytosol]. Nicotinamide acid uptake, no gene assigned.
- Ammonium [extracellular space] <=> Ammonium [cytosol]. Ammonia reversible transport, encoded by k141_39_132.
- NMN [extracellular space] => NMN [cytosol]. NMN permease, no gene assigned.
- Octadecenoate (n-C18:1) [extracellular space] <=> Octadecenoate (n-C18:1) [cytosol]. Octadecenoate  n C181  transport in via uniport, no gene assigned.
- Phenylacetaldehyde [cytosol] <=> Phenylacetaldehyde [extracellular space]. Phenylacetaldehyde transport  extracellular, no gene assigned.
- H+ [extracellular space] + L-Proline [extracellular space] => H+ [cytosol] + L-Proline [cytosol]. L proline reversible transport via proton symport, encoded by k141_39_34 or k141_39_96.
- Sodium [extracellular space] + L-Proline [extracellular space] => Sodium [cytosol] + L-Proline [cytosol]. Na+/Proline-L symporter, encoded by k141_39_34.
- H+ [extracellular space] + Pyruvate [extracellular space] => H+ [cytosol] + Pyruvate [cytosol]. Pyruvate transport in via proton symport, encoded by k141_35_134.
- H+ [extracellular space] + Spermidine [cytosol] => H+ [cytosol] + Spermidine [extracellular space]. Spermidine transport in via proton antiport, no gene assigned.
- H+ [extracellular space] + Sucrose [extracellular space] => H+ [cytosol] + Sucrose [cytosol]. Sucrose transport in via proton symport, encoded by k141_29_51.
- Uracil [extracellular space] <=> Uracil [cytosol]. Uracil transport via facilated diffusion, encoded by k141_36_4.
- Urea [extracellular space] <=> Urea [cytosol]. Urea transport via facilitate diffusion, encoded by k141_31_73.
- D-Xylose [extracellular space] <=> D-Xylose [cytosol]. D xylose reversible transport, encoded by k141_41_76.
- Ornithine [extracellular space] <=> Ornithine [cytosol]. Ornithine transport via diffusion, encoded by k141_39_313 or k141_39_511.
- Ornithine [cytosol] + Putrescine [extracellular space] <=> Ornithine [extracellular space] + Putrescine [cytosol]. Putrescine/ornithine antiporter, encoded by k141_39_313.
- H+ [extracellular space] + Ornithine [extracellular space] => H+ [cytosol] + Ornithine [cytosol]. Orntithine reversible transport in via proton symport, encoded by k141_31_26.